Path2Models BMID000000141851: Benzoate degradation
Organism: Opitutus terrae (strain DSM 11246 / PB90-1)
2 reactions and 6 genes.
The model assigns no subsystems; reactions are grouped by the KEGG pathway of their KEGG reaction, so a group may be only a fragment of its pathway. Arrows are two-way because the pipeline did not curate directions.

1. acetaldehyde:NAD+ oxidoreductase (CoA-acetylating), EC 1.2.1.10
   H(+) + NADH(2-) + acetyl-CoA(4-) ⇌ CoA + acetaldehyde + NAD(+)  (intracellular)
   Genes: Oter_1295 or MetaCyc_GHBR_724_MONOMER or MetaCyc_GHBR_1325_MONOMER or MetaCyc_GHBR_2723_MONOMER or MetaCyc_GHBR_4312_MONOMER

2. Glutaconyl-1-CoA carboxy-lyase, EC 1.3.8.6, 4.1.1.70
   H(+) + trans-glutaconyl-CoA ⇌ CO(2) + crotonoyl-CoA(4-)  (intracellular)
   Genes: MetaCyc_GHBR_3375_MONOMER

Genes: Oter_1295, MetaCyc_GHBR_724_MONOMER, MetaCyc_GHBR_1325_MONOMER, MetaCyc_GHBR_2723_MONOMER, MetaCyc_GHBR_4312_MONOMER, MetaCyc_GHBR_3375_MONOMER